One subsystem of Path2Models BMID000000140742, a genome-scale metabolic model of Chlamydophila psittaci (strain ATCC VR-125 / 6BC): 3 reactions and 6 genes.
The model assigns no subsystems; reactions are grouped by the KEGG pathway of their KEGG reaction, so a group may be only a fragment of its pathway. Arrows are two-way because the pipeline did not curate directions.

1. Acetyl-CoA:carbon-dioxide ligase (ADP-forming), EC 6.4.1.2
   H(+) + malonyl-CoA(5-) + ADP + phosphate ⇌ acetyl-CoA(4-) + ATP + bicarbonate  (intracellular)
   Genes: CPSIT_0375 or CPSIT_0412 or CPSIT_0597 or CPSIT_0598

2. Succinate:CoA ligase (ADP-forming), EC 6.2.1.4, 6.2.1.5
   ADP + phosphate + succinyl-CoA(5-) ⇌ CoA + succinate(2-) + ATP  (intracellular)
   Genes: CPSIT_0832 or CPSIT_0833

3. Succinate:CoA ligase (GDP-forming), EC 6.2.1.4
   H(+) + CoA + succinate(2-) + GTP ⇌ GDP(2-) + phosphate + succinyl-CoA(5-)  (intracellular)
   Genes: CPSIT_0832 or CPSIT_0833

Genes: CPSIT_0832, CPSIT_0833, CPSIT_0375, CPSIT_0412, CPSIT_0597, CPSIT_0598

Subsystem: Propanoate metabolism